AGORA2 Enterococcus faecalis B4638: Inositol phosphate metabolism
Organism: Enterococcus faecalis B4638
3 reactions and 1 gene.

- Water + 1D-myo-inositol 1-phosphate(2-) => myo-inositol + hydrogenphosphate in the cytosol. Myo-Inositol 1-Phosphatase (EC 3.1.3.25), encoded by SQM_RS16480. Rhea 27673; KEGG R01185; MetaNetX MNXR101570.
- Water + 1D-myo-inositol 3-phosphate(2-) => myo-inositol + hydrogenphosphate in the cytosol. Myo-Inositol 3-Phosphatase (EC 3.1.3.25), encoded by SQM_RS16480. Rhea 30742; KEGG R01187; MetaNetX MNXR101574.
- Water + 1D-myo-inositol 4-phosphate(2-) => myo-inositol + hydrogenphosphate in the cytosol. Myo-Inositol 4-Phosphatase (EC 3.1.3.25), encoded by SQM_RS16480. Rhea 30738; KEGG R01186; MetaNetX MNXR101579.